Propanoate metabolism - Streptococcus iniae ISET0901
KEGG pathway siq00640
Organism: Streptococcus iniae ISET0901 (Prokaryotes > Bacteria > Bacilli > Streptococcus)
Genes are placed on KEGG's reference pathway by orthology. The organism may not use every step.
Class: Metabolism > Carbohydrate metabolism

## Reactions
- Propanoyl phosphate <=> Propanoyl-CoA. Propanoyl-CoA + Orthophosphate <=> Propanoyl phosphate + CoA (R00921, EC 2.3.1.8). Catalysed by phosphate acetyltransferase: eutD (DQ08_05015); putative phosphotransacetylase: DQ08_01155.
- 2-Oxobutanoate <=> Propanoyl-CoA. 2-Oxobutanoate + CoA <=> Propanoyl-CoA + Formate (R06987, EC 2.3.1.54). Catalysed by formate C-acetyltransferase: DQ08_08620.
- Enzyme N6-(dihydrolipoyl)lysine => Enzyme N6-(lipoyl)lysine. Enzyme N6-(dihydrolipoyl)lysine + NAD+ <=> Enzyme N6-(lipoyl)lysine + NADH + H+ (R07618, EC 1.8.1.4). Catalysed by dihydrolipoyl dehydrogenase: DQ08_03785.
- Propanoate <=> Propanoyl phosphate. ATP + Propanoate <=> ADP + Propanoyl phosphate (R01353, EC 2.7.2.1). Catalysed by acetate kinase: DQ08_00775.
- Acetyl-CoA => Malonyl-CoA. ATP + Acetyl-CoA + HCO3- <=> ADP + Orthophosphate + Malonyl-CoA (R00742, EC 6.4.1.2). Catalysed by acetyl-CoA carboxylase, biotin carboxylase subunit: DQ08_08185; acetyl-CoA carboxylase carboxyl transferase subunit alpha: DQ08_08175; acetyl-CoA carboxylase carboxyl transferase subunit beta: DQ08_08180; acetyl-CoA carboxylase biotin carboxyl carrier protein: DQ08_08195.
- 2-Hydroxybutanoic acid <=> 2-Oxobutanoate. 2-Hydroxybutanoic acid + NAD+ <=> 2-Oxobutanoate + NADH + H+ (R01000, EC 1.1.1.27). Catalysed by L-lactate dehydrogenase: DQ08_05580, DQ08_04890.
